One subsystem of Generated by homology with MetaCyc database (JunGeng/Microbiota-D3), a genome-scale metabolic model of Fusobacterium mortiferum ATCC 9817: 6 reactions and 6 genes.

1. glutamate racemase, EC 5.1.1.3
   L-glutamate <-> D-glutamate  (system)
   Genes: murI [WP_005883704.1]

2. UDP-N-acetylmuramoylalanine--D-glutamate ligase;UDP-N-acetylmuramoyl-L-alaninemdashD-glutamate ligase, EC 6.3.2.9
   ATP + UDP-N-acetyl-alpha-D-muramoyl-L-alanine + D-glutamate -> ADP + H+ + phosphate + UDP-N-acetyl-alpha-D-muramoyl-L-alanyl-D-glutamate  (system)
   Genes: murD [WP_005885788.1]

3. D-alanine-D-alanine ligase;D-alaninemdashD-alanine ligase;D-alanine--D-alanine ligase;D-alanine:D-alanine ligase, EC 6.3.2.4
   ATP + 2 D-alanine -> ADP + D-alanyl-D-alanine + H+ + phosphate  (system)
   Genes: C4N19_RS02365 [WP_005885795.1]

4. UDP-N-acetylglucosamine 1-carboxyvinyltransferase;UDP-N-acetylglucosamine enolpyruvyl transferase, EC 2.5.1.7
   phosphoenolpyruvate + UDP-N-acetyl-alpha-D-glucosamine -> phosphate + UDP-N-acetyl-alpha-D-glucosamine-enolpyruvate  (system)
   Genes: murA [WP_005886163.1]

5. UDP-N-acetylenolpyruvylglucosamine reductase;UDP-N-acetylenolpyruvoylglucosamine reductase, EC 1.3.1.98
   NADPH + H+ + UDP-N-acetyl-alpha-D-glucosamine-enolpyruvate -> NADP+ + UDP-N-acetyl-alpha-D-muramate  (system)
   Genes: murB [WP_005885793.1]

6. UDP-N-acetylmuramatemdashL-alanine ligase;UDP-N-acetylmuramate--L-alanine ligase;UDP-N-acetylmuramoyl--L-alanine ligase, EC 6.3.2.8
   ATP + L-alanine + UDP-N-acetyl-alpha-D-muramate -> ADP + UDP-N-acetyl-alpha-D-muramoyl-L-alanine + H+ + phosphate  (system)
   Genes: murC [WP_005885791.1]

Genes: murI, C4N19_RS02365, murB, murA, murD, murC

Subsystem: UDP-N-acetylmuramoyl-pentapeptide biosynthesis I (meso-diaminopimelate containing)